LF_bin_15_pep (JianfengLiu1/Biohydrogen_GEMs_iMeta): genome-scale metabolic model of an organism or community that the file does not name
File LF_bin_15_pep.xml in the GitHub repository JianfengLiu1/Biohydrogen_GEMs_iMeta.

The model has 968 reactions, 691 metabolites and 408 genes. Metabolites by compartment: cytosol 493, extracellular space 135, periplasm 63.
The model file names no subsystems; reactions are grouped by the subsystem or pathway that their identifiers have in BiGG, VMH, KEGG or MetaCyc, so a group may be only a fragment of its pathway.

Subsystems (reactions, genes):
- Reactions with no subsystem: 139, 5
- Transport: 79, 54
- Nucleotide Salvage Pathway: 60, 36
- Cofactor and Prosthetic Group Biosynthesis: 60, 41
- Alternate Carbon Metabolism: 36, 24
- Transport, Inner Membrane: 31, 26
- Amino Acid Metabolism: 30, 6
- Transport, Outer Membrane Porin: 26, 0
- Arginine and proline metabolism: 25, 16
- Cell Envelope Biosynthesis: 24, 16
- Purine and Pyrimidine Biosynthesis: 23, 18
- Murein Recycling: 22, 5
- Inorganic Ion Transport and Metabolism: 22, 8
- Transport, extracellular: 19, 15
- Valine, leucine, and isoleucine metabolism: 15, 17
- Glycolysis / Gluconeogenesis: 15, 18
- Threonine and Lysine Metabolism: 14, 11
- Oxidative Phosphorylation: 13, 12
- Citric Acid Cycle: 12, 12
- ATP-driven transport: 11, 14
- Tyrosine, Tryptophan, and Phenylalanine Metabolism: 11, 13
- Folate Metabolism: 11, 7
- Murein Biosynthesis: 11, 7
- Pyruvate metabolism: 10, 10
- Purine metabolism: 10, 6
- Histidine metabolism: 10, 12
- Methionine Metabolism: 9, 5
- Amino acids and related molecules: 9, 9
- Alternate Carbon and Nitrogen source, Amines and Polyamines Metabolism: 9, 2
- Pentose phosphate pathway: 9, 7
- Exchange and demand reactions: 8, 0
- Transport, Outer Membrane: 8, 1
- Metabolite Repair: 8, 1
- Fatty Acid Metabolism: 7, 0
- Lipids: 6, 6
- Alanine and Aspartate Metabolism: 6, 8
- Cofactor and Prosthetic Group Metabolism: 6, 5
- Glycine and Serine Metabolism: 6, 4
- Glutamate metabolism: 6, 5
- Central Metabolism: 5, 8
- Fatty Acid Degradation: 5, 3
- Cysteine Metabolism: 5, 5
- Nucleotide Metabolism: 5, 3
- Vitamins and Cofactor Biosynthesis: 4, 3
- Fructose and mannose metabolism: 4, 2
- Oxidoreduction of electron transfer metabolites: 4, 6
- Anaplerotic Reactions: 4, 3
- Lysine biosynthesis: 3, 1
- Membrane Lipid Metabolism: 3, 5
- Riboflavin metabolism: 3, 3
- Butanoate metabolism: 3, 2
- Vitamin B12 and protoheme metabolism: 3, 2
- Propanoate metabolism: 3, 2
- Galactose metabolism: 3, 1
- Pyrimidine metabolism: 3, 3
- Fatty acid activation: 3, 2
- Terpenoid backbone biosynthesis: 3, 2
- Transport of unknown mechanism: 2, 0
- Methylglyoxal Metabolism: 2, 0
- Selenoamino acid metabolism: 2, 1
- Aromatic Compound degradation: 2, 0
- Redox Metabolism: 2, 1
- Folate biosynthesis: 2, 3
- Energy Metabolism: 2, 6
- Nitrite metabolism: 2, 2
- Fatty acid synthesis: 2, 5
- Channel-type facilitator: 2, 6
- Nitrogen metabolism: 2, 2
- Biomass and maintenance functions: 2, 1
- PHAs Metabolism: 2, 0
- Aminosugar metabolism: 2, 1
- Cell Wall/Membrane/Envelope Metabolism: 2, 2
- Pantothenate and CoA biosynthesis: 1, 0
- Alternate Carbon, Butanediol Metabolism: 1, 3
- Vitamins & Cofactor Biosynthesis: 1, 0
- IMP Biosynthesis: 1, 1
- Cofactor and Prosthetic Group Biosynthesis, Pantothenate and CoA Biosynthesis: 1, 1
- Glycine, serine and threonine metabolism: 1, 1
- Starch and sucrose metabolism: 1, 0
- ROS Detoxification: 1, 1
- Other function: 1, 1
- Carbon metabolism: 1, 1
- Transport, solvent extrusion: 1, 1
- Methane metabolism: 1, 4
- Iron uptake and metabolism: 1, 0
- Cholesterol metabolism: 1, 2
- Glycerophospholipid metabolism: 1, 1
- Hydrogen production: 1, 0
- Teichoic acid biosynthesis: 1, 1
- Citrate cycle (TCA cycle): 1, 1
- Fatty acid elongation: 1, 4
- One carbon pool by folate: 1, 1
- Sulfur metabolism: 1, 0
- Lipid Metabolism: 1, 1
- Nicotinate and nicotinamide metabolism: 1, 1
- Other: 1, 0
- Ubiquinone and other terpenoid-quinone biosynthesis: 1, 0
- TCA cycle: 1, 2
- CoA Biosynthesis: 1, 1
- Glyoxylate and dicarboxylate metabolism: 1, 0
- Alanine, aspartate and glutamate metabolism: 1, 1
- Sulfur Cysteine and methionine metabolism: 1, 0
- PEP-dependent transporter: 1, 0
- Thiamine metabolism: 1, 1
- Tryptophan metabolism: 1, 2
- Amino sugar and nucleotide sugar metabolism: 1, 1
- UREA CYCLE: 1, 0
- Stickland Reaction: 1, 1

Biomass reaction Biomass reaction: 0.000223 10-Formyltetrahydrofolate + 0.513689 L-Alanine + 0.000223 S-Adenosyl-L-methionine + 0.295792 L-Arginine + 0.241055 L-Asparagine + 0.241055 L-Aspartate + 54.1248 ATP + 0.005205 Calcium + 0.005205 Chloride + 0.000576 Coenzyme A + 0.0001 Co2+ + 0.133508 CTP + 0.000709 Copper + 0.09158 L-Cysteine + 0.026166 DATP + 0.027017 DCTP + 0.027017 DGTP + 0.026166 DTTP + 0.000223 Flavin adenine dinucleotide oxidized + 0.006715 Fe2+ + 0.007808 Iron (Fe3+) + 0.26316 L-Glutamine + 0.26316 L-Glutamate + 0.612638 Glycine + 0.215096 GTP + 48.6015 H2O + 0.094738 L-Histidine + 0.290529 L-Isoleucine + 0.195193 Potassium + 0.450531 L-Leucine + 0.343161 L-Lysine + 0.153686 L-Methionine + 0.008675 Magnesium + 0.000223 5,10-Methylenetetrahydrofolate + 0.000691 Manganese + 0.0001 Menaquinol 8 + 0.001831 Nicotinamide adenine dinucleotide + 0.000447 Nicotinamide adenine dinucleotide phosphate + 0.185265 L-Phenylalanine + 0.221055 L-Proline + 0.000223 Pyridoxal 5'-phosphate + 0.000223 Riboflavin C17H20N4O6 + 0.215792 L-Serine + 0.004338 Sulfate + 0.000223 5,6,7,8-Tetrahydrofolate + 0.000223 Thiamine diphosphate + 0.253687 L-Threonine + 0.056843 L-Tryptophan + 0.137896 L-Tyrosine + 0.1 Undecaprenyl-diphospho-N-acetylmuramoyl-(N-acetylglucosamine)-L-ala-D-glu-meso-2,6-diaminopimeloyl-D-ala-D-ala + 0.144104 UTP + 0.423162 L-Valine + 0.000341 Zinc => 53.95 ADP + 53.95 H+ + 53.9457 Phosphate + 0.773903 Diphosphate